One subsystem of KBase model GCF_000055945.1, a genome-scale metabolic model of Lawsonia intracellularis PHE/MN1-00: 3 reactions and 3 genes.
The model file names no subsystems; reactions are grouped by the subsystem or pathway that their identifiers have in BiGG, VMH, KEGG or MetaCyc, so a group may be only a fragment of its pathway.

reaction | equation | compartment | EC | gene rule | PMID
UDP-N-acetylmuramate:L-alanine ligase (ADP-forming) | ATP + L-Alanine + UDP-MurNAc → ADP + Phosphate + H+ + UDP-N-acetylmuramoyl-L-alanine | cytosol | 6.3.2.8 | LI_RS06045 | -
UDP-N-acetylmuramoyl-L-alanine:D-glutamate ligase(ADP-forming) | ATP + D-Glutamate + UDP-N-acetylmuramoyl-L-alanine → ADP + Phosphate + H+ + UDP-N-acetylmuramoyl-L-alanyl-D-glutamate | cytosol | 6.3.2.9 | LI_RS06030 | -
glutamate racemase | L-Glutamate ⇌ D-Glutamate | cytosol | 5.1.1.3 | LI_RS04730 | -

Genes: LI_RS06045, LI_RS06030, LI_RS04730

Subsystem: D-Glutamine and D-glutamate metabolism